Beta-alanine metabolism in Bacillus subtilis BSn5
Subsystem of AGORA2 Bacillus subtilis BSn5, a genome-scale metabolic model of Bacillus subtilis BSn5, version 2.01. It holds 4 reactions and 6 genes.

1. Aminobutyraldehyde Dehydrogenase (ABUTD), EC 1.2.1.-, 1.2.1.19, 1.2.1.3
   4-Aminobutanal + H2O + NAD+ → 4-Aminobutanoate + 2 H+ + NADH  (cytosol)
   Genes: BSN5_RS00985 or BSN5_RS10500 or BSN5_RS15850 or BSN5_RS10040 or BSN5_RS11015
   Rhea 19108; KEGG R02549; MetaNetX MNXR95191

2. 4-Aminobutyraldehyde:nad[c]+ oxidoreductase (ABUTR), EC 1.2.1.3
   4-Aminobutanal + H2O + NADP+ ⇌ 4-Aminobutanoate + 2 H+ + NADPH  (cytosol)
   Genes: BSN5_RS00985 or BSN5_RS10500 or BSN5_RS10040 or BSN5_RS15850 or BSN5_RS11015
   MetaNetX MNXR14923

3. Aspartate 1-Decarboxylase (ASP1DC), EC 4.1.1.11, 4.1.1.15
   L-aspartate + H+ → beta-alanine + CO2  (cytosol)
   Genes: BSN5_RS01655
   Rhea 19500; KEGG R00489; MetaNetX MNXR96077

4. Beta-Aminopropion Aldehyde:NAD+ Oxidoreductase (BAMPPALDOX)
   beta-Aminopropion aldehyde + H2O + NAD+ → beta-alanine + 2 H+ + NADH  (cytosol)
   Genes: BSN5_RS15850 or BSN5_RS10040 or BSN5_RS11015 or BSN5_RS00985 or BSN5_RS10500
   MetaNetX MNXR95891

Genes: BSN5_RS00985, BSN5_RS10500, BSN5_RS15850, BSN5_RS10040, BSN5_RS11015, BSN5_RS01655